One subsystem of AGORA2 Streptococcus pneumoniae GA16242, a genome-scale metabolic model of Streptococcus pneumoniae GA16242, version 2.01: 14 reactions and 10 genes.

- 5-Deoxyadenosine + H2O → 5-deoxyribose + Adenine in the cytosol. 5-deoxyadenosine nuclosidase, no gene assigned.
- S-Adenosyl-L-methionine + H+ → S-Adenosylmethioninamine + CO2 in the cytosol. Adenosylmethionine Decarboxylase (EC 4.1.1.50), no gene assigned.
- L-arginine + H2O → L-citrulline + Ammonium in the cytosol. Arginine deiminase (EC 3.5.3.6), encoded by SPAR39_RS13250.
- L-arginine + H+ → agmatinium(2+) + CO2 in the cytosol. arginine decarboxylase (EC 4.1.1.19), encoded by SPAR39_RS07415.
- agmatinium(2+) + H2O → N-Carbamoylputrescine + Ammonium in the cytosol. Agmantine deiminase (EC 3.5.3.12), encoded by SPAR39_RS07445.
- ATP + CO2 + Ammonium ⇌ ADP + Carbamoyl phosphate + 2 H+ in the cytosol. Carbamate kinase (EC 2.7.2.2), encoded by SPAR39_RS13260.
- 2-Oxoglutarate + erythro-4-hydroxy-L-glutamate(1-) → 4-hydroxy-2-oxoglutarate(2-) + L-glutamate in the cytosol. L-Erythro-4-Hydroxyglutamate:2-Oxoglutarate Aminotransferase (EC 2.6.1.1), encoded by SPAR39_RS10140.
- 4-hydroxy-2-oxoglutarate(2-) ⇌ glyoxylate + Pyruvate in the cytosol. 2-dehydro-3-deoxy-phosphogluconate aldolase (EC 4.1.2.14), encoded by SPAR39_RS04680 and SPAR39_RS04680.
- ATP + L-glutamate → ADP + L-Glutamate 5-phosphate in the cytosol. glutamate 5-kinase (EC 2.7.2.11), encoded by 760780.3.920.peg.
- L-Glutamate 5-phosphate + H+ + NADPH ⇌ L-Glutamate 5-semialdehyde + NADP+ + phosphate in the cytosol. Glutamate-5-semialdehyde dehydrogenase, reversible (EC 1.2.1.41), encoded by 760780.3.921.peg.
- 5-Methylthioadenosine + H2O → 5-Methylthio-D-ribose + Adenine in the cytosol. methylthioadenosine nucleosidase (EC 3.2.2.16), encoded by SPAR39_RS07795 and SPAR39_RS07795.
- 2-Oxoglutarate + Ornithine → L-Glutamate 5-semialdehyde + L-glutamate in the cytosol. ornithine transaminase (EC 2.6.1.13), no gene assigned.
- NADP+ + L-proline ⇌ 1-Pyrroline-5-carboxylate + 2 H+ + NADPH in the cytosol. L-ProlineNADP+ 5-oxidoreductase (EC 1.5.1.2), encoded by SPAR39_RS07505.
- NAD+ + L-proline → 1-Pyrroline-5-carboxylate + 2 H+ + NADH in the cytosol. L-ProlineNAD+ 5-Oxidoreductase (EC 1.5.1.2, 1.5.99.8), encoded by SPAR39_RS07505.

Genes: SPAR39_RS07445, SPAR39_RS13250, SPAR39_RS07415, SPAR39_RS13260, SPAR39_RS04680, SPAR39_RS10140, 760780.3.921.peg, 760780.3.920.peg, SPAR39_RS07795, SPAR39_RS07505

Subsystem: Arginine and proline metabolism